formaldehyde oxidation II (glutathione-dependent) in an organism or community that the file does not name
Subsystem of 1_BLASTP (AuReMe/MeneVal), a genome-scale metabolic model of an organism or community that the file does not name. It holds 3 reactions and 3 genes.
The model file names no subsystems; reactions are grouped by the subsystem or pathway that their identifiers have in BiGG, VMH, KEGG or MetaCyc, so a group may be only a fragment of its pathway.

reaction | equation | compartment | EC | gene rule | PMID
RXN-2961: S-(hydroxymethyl)glutathione synthase | formaldehyde + glutathione → S-(hydroxymethyl)glutathione | cytosol | - | - | -
RXN-2962: S-(hydroxymethyl)glutathione dehydrogenase | S-(hydroxymethyl)glutathione + NAD(P)+ → S-formylglutathione + NAD(P)H + H+ | cytosol | - | c0465 | -
S-FORMYLGLUTATHIONE-HYDROLASE-RXN: S-Formylglutathione hydrolase | H2O + S-formylglutathione → H+ + formate + glutathione | cytosol | - | (c0464) or (c2689) | -

Genes: c0465, c0464, c2689